beta-Alanine metabolism - Campylobacter jejuni subsp. doylei 269.97
KEGG pathway cjd00410
Organism: Campylobacter jejuni subsp. doylei 269.97 (Prokaryotes > Bacteria > Campylobacterota > Campylobacter)
Projected from a reference pathway through KEGG orthologs, so not all of it need apply to this organism.
Class: Metabolism > Metabolism of other amino acids

Reactions
  beta-Alanine => Pantothenate. ATP + (R)-Pantoate + beta-Alanine <=> AMP + Diphosphate + Pantothenate (R02473, EC 6.3.2.1). Catalysed by pantoate--beta-alanine ligase: panC (JJD26997_1667).
  L-Aspartate => beta-Alanine. L-Aspartate <=> beta-Alanine + CO2 (R00489, EC 4.1.1.11). Catalysed by aspartate 1-decarboxylase: panD (JJD26997_1668).
